One subsystem of Stanieria-Cyanosphaera (paromita98/RECONSTRUCTION-OF-GENOME-SCALE-METABOLIC-MODEL), a genome-scale metabolic model of Stanieria cyanosphaera: 14 reactions and 3 genes.

1. Ribulose Phosphate 3 Epimerase, EC 5.1.3.1
   L-ribulose-5-phosphate <-> L-Xylulose 5-phosphate  (cytosol)
   Genes: NC_019748_1_3090727_3091419

2. D-ribose-5-phosphate aldose-ketose-isomerase, EC 5.3.1.6
   ribose-5-phosphate <-> D-Ribulose5-phosphate  (cytosol)
   MetaNetX MNXR106809

3. D-Ribulose-5-phosphate 3-epimerase, EC 5.1.3.1
   D-Ribulose5-phosphate <-> D-Xylulose5-phosphate  (cytosol)
   Genes: NC_019748_1_3090727_3091419
   KEGG R01529; MetaNetX MNXR104083

4. D-Fructose 6-phosphate:D-glyceraldehyde-3-phosphate glycolaldehyde transferase, EC 2.2.1.1
   D-fructose-6-phosphate + Glyceraldehyde3-phosphate <-> D-Xylulose5-phosphate + D-Erythrose4-phosphate  (cytosol)
   Genes: NC_019748_1_1025209_1027197
   KEGG R01067; MetaNetX MNXR106812

5. Sedoheptulose-7-phosphate:D-glyceraldehyde-3-phosphate glycolaldehyde transferase, EC 2.2.1.1
   Glyceraldehyde3-phosphate + Sedoheptulose7-phosphate <-> ribose-5-phosphate + D-Xylulose5-phosphate  (cytosol)
   Genes: NC_019748_1_1025209_1027197
   MetaNetX MNXR107105

6. sedoheptulose-7-phosphate:D-glyceraldehyde-3-phosphate glycolaldehydetransferase, EC 2.2.1.1
   ribose-5-phosphate + Aminofructose 6-phosphate <-> Sedoheptulose7-phosphate + Iminoerythrose 4-phosphate  (cytosol)
   Genes: NC_019748_1_1025209_1027197
   MetaNetX MNXR110376

7. sedoheptulose-7-phosphate:D-glyceraldehyde-3-phosphate glyceronetransferase, EC 2.2.1.2
   Glyceraldehyde3-phosphate + Sedoheptulose7-phosphate <-> D-fructose-6-phosphate + D-Erythrose4-phosphate  (cytosol)
   Genes: NC_019748_1_3430722_3429640
   KEGG R08575; MetaNetX MNXR112107

8. beta-D-Fructose 6-phosphate:D-glyceraldehyde-3-phosphate glycolaldehyde transferase, EC 2.2.1.1
   Glyceraldehyde3-phosphate + 6-O-phosphonato-beta-D-fructofuranose <-> D-Xylulose5-phosphate + D-Erythrose4-phosphate  (cytosol)
   Genes: NC_019748_1_1025209_1027197

9. D-xylulose-5-phosphate:thiamin diphosphate glycolaldehydetransferase, EC 2.2.1.1
   TPP + D-Xylulose5-phosphate <-> Glyceraldehyde3-phosphate + 2-(1,2-Dihydroxyethyl)-TPP  (cytosol)
   Genes: NC_019748_1_1025209_1027197
   KEGG R06861; MetaNetX MNXR110598

10. Sedoheptulose-7-phosphate:D-glyceraldehyde-3-phosphate glycolaldehyde transferase, EC 2.2.1.1
   Glyceraldehyde3-phosphate + Sedoheptulose7-phosphate <-> D-Xylulose5-phosphate + alpha-D-Ribose 5-phosphate  (cytosol)
   Genes: NC_019748_1_1025209_1027197

11. D-ribose-5-phosphate aldose-ketose-isomerase, EC 5.3.1.6
   alpha-D-Ribose 5-phosphate <-> D-Ribulose5-phosphate  (cytosol)

12. sedoheptulose-7-phosphate:D-glyceraldehyde-3-phosphate glycolaldehydetransferase, EC 2.2.1.1
   Aminofructose 6-phosphate + alpha-D-Ribose 5-phosphate <-> Sedoheptulose7-phosphate + Iminoerythrose 4-phosphate  (cytosol)
   Genes: NC_019748_1_1025209_1027197

13. D-Sedoheptulose-7-phosphate:thiamin diphosphate glycolaldehydetransferase, EC 2.2.1.1
   TPP + Sedoheptulose7-phosphate <-> ribose-5-phosphate + 2-(1,2-Dihydroxyethyl)-TPP  (cytosol)
   Genes: NC_019748_1_1025209_1027197
   MetaNetX MNXR110600

14. D-Sedoheptulose-7-phosphate:thiamin diphosphate glycolaldehydetransferase, EC 2.2.1.1
   TPP + Sedoheptulose7-phosphate <-> 2-(1,2-Dihydroxyethyl)-TPP + alpha-D-Ribose 5-phosphate  (cytosol)
   Genes: NC_019748_1_1025209_1027197

Genes: NC_019748_1_1025209_1027197, NC_019748_1_3090727_3091419, NC_019748_1_3430722_3429640

Subsystem: pentose phosphate pathway (non-oxidative branch)